Bacteroides_ovatus (ChildrenGutMicrobialGEMs): Histidine metabolism
Organism: Bacteroides ovatus
15 reactions.

reaction | equation | compartment | EC | gene rule | PMID
L-Histidinol-phosphate phosphohydrolase | H2O + L-histidinol-phosphate → H+ + Phosphate + L-Histidinol | cyrosol | 3.1.3.15 | - | -
L-Histidinol:NAD+ oxidoreductase | L-Histidinol + NAD ⇌ H+ + NADH + L-Histidinal | cyrosol | 1.1.1.23 | - | -
L-Histidinal:NAD+ oxidoreductase | H2O + NAD + L-Histidinal → 2 H+ + NADH + L-Histidine | cyrosol | 1.1.1.23 | - | -
L-Histidine ammonia-lyase | L-Histidine → NH3 + Urocanate | cyrosol | 4.3.1.3 | - | -
4,5-Dihydro-4-oxo-5-imidazolepropanoate hydro-lyase | 4-Imidazolone-5-propanoate ⇌ H2O + Urocanate | cyrosol | 4.2.1.49 | - | -
Imidazole acetaldehyde:NAD+ oxidoreductase | H2O + NAD + Imidazole acetaldehyde → 2 H+ + NADH + 4-Imidazoleacetate | cyrosol | 1.2.1.3 | - | -
4-imidazolone-5-propanoate amidohydrolase | H2O + 4-Imidazolone-5-propanoate → N-Formimino-L-glutamate | cyrosol | 3.5.2.7 | - | -
5-Formiminotetrahydrofolate:L-glutamate N-formiminotransferase | 5-Formiminotetrahydrofolate + L-Glutamate ⇌ Tetrahydrofolate + N-Formimino-L-glutamate | cyrosol | 2.1.2.5 | - | -
5-Amino-2-oxopentanoate:2-oxoglutarate aminotransferase | L-histidinol-phosphate + 2-Oxoglutarate ⇌ L-Glutamate + imidazole acetol-phosphate | cyrosol | 2.6.1.9 | - | -
1-(5-Phospho-D-ribosyl)-ATP:pyrophosphate phosphoribosyl-transferase | ATP + PRPP → PPi + Phosphoribosyl-ATP | cyrosol | 2.4.2.17 | - | -
Phosphoribosyl-ATP pyrophosphohydrolase | H2O + Phosphoribosyl-ATP → PPi + Phosphoribosyl-AMP | cyrosol | 3.6.1.31 | - | -
1-(5-phospho-D-ribosyl)-AMP 1,6-hydrolase | H2O + Phosphoribosyl-AMP ⇌ phosphoribosylformiminoaicar-phosphate | cyrosol | 3.5.4.19 | - | -
N-(5'-Phospho-D-ribosylformimino)-5-amino-1- | phosphoribosylformiminoaicar-phosphate ⇌ phosphoribulosylformimino-AICAR-phosphate | cyrosol | 5.3.1.16 | - | -
Imidazole-glycerol-3-phosphate synthase | L-Glutamine + phosphoribulosylformimino-AICAR-phosphate → H+ + L-Glutamate + AICAR + D-erythro-imidazol-glycerol-phosphate | cyrosol | 2.4.2.- | - | -
D-erythro-1-(Imidazol-4-yl)glycerol 3-phosphate hydro-lyase | D-erythro-imidazol-glycerol-phosphate → H2O + imidazole acetol-phosphate | cyrosol | 4.2.1.19 | - | -